CP073105 (sDiegoMart/coralme): Iron uptake and metabolism
Organism: an organism or community that the file does not name
6 reactions and 5 genes.
The model file names no subsystems; reactions are grouped by the subsystem or pathway that their identifiers have in BiGG, VMH, KEGG or MetaCyc, so a group may be only a fragment of its pathway.

reaction | equation | compartment | EC | gene rule | PMID
Flavodoxin reductase (NADPH) | NADPH + 2 Flavodoxin semi oxidized → H+ + NADP+ + 2 Flavodoxin reduced | cytosol | 1.18.1.2 | G_PA14_20140 and G_PA14_19660 | -
Ferredoxin oxidoreductase | H+ + NADP+ + 2 Ferredoxin oxided form 2Fe 2S ⇌ NADPH + 2 Ferredoxin oxided form 2Fe 2S | cytosol | 1.18.1.2 | G_PA14_14800 and G_PA14_61060 | -
Ferredoxin oxidoreductase | H+ + NAD+ + 2 Ferredoxin oxided form 2Fe 2S ⇌ NADH + 2 Ferredoxin oxided form 2Fe 2S | cytosol | 1.18.1.2 | G_PA14_14800 and G_PA14_61060 | -
Ferric dicitrate chelation | 2 Citrate + Fe3+ ⇌ Fe(III)dicitrate | cytosol | - | G_PA_s0001 | -
Ferric dicitrate reductase  frxr 22 | Ferredoxin oxided form 2Fe 2S + Fe(III)dicitrate → 2 Citrate + Fe2+ + Ferredoxin oxided form 2Fe 2S | cytosol | 1.18.1.2 | G_PA14_14800 and G_PA14_61060 | -
Ferric dicitrate reductase  fmn | Reduced FMN + 2 Fe(III)dicitrate → 2 H+ + 4 Citrate + FMN + 2 Fe2+ | cytosol | 1.18.1.2 | G_PA14_20140 or G_PA14_61060 | -

Genes: G_PA14_20140, G_PA14_19660, G_PA14_14800, G_PA14_61060, G_PA_s0001